One carbon pool by folate - Enterobacter sp. N18-03635
KEGG pathway enb00670
Organism: Enterobacter sp. N18-03635 (Prokaryotes > Bacteria > Enterobacteria > Enterobacter)
Genes are placed on KEGG's reference pathway by orthology. The organism may not use every step.
Class: Metabolism > Metabolism of cofactors and vitamins

## C1-unit interconversion, prokaryotes (module M00140, partly present)
1. Tetrahydrofolate <=> 5,10-Methylenetetrahydrofolate. 5,10-Methylenetetrahydrofolate + Glycine + H2O <=> Tetrahydrofolate + L-Serine (R00945, EC 2.1.2.1). Catalysed by glycine hydroxymethyltransferase: ELK40_16995.
2. 5,10-Methylenetetrahydrofolate <=> 5,10-Methenyltetrahydrofolate. 5,10-Methylenetetrahydrofolate + NADP+ <=> 5,10-Methenyltetrahydrofolate + NADPH (R01220, EC 1.5.1.5). Catalysed by methylenetetrahydrofolate dehydrogenase (NADP+) / methenyltetrahydrofolate cyclohydrolase: folD (ELK40_05980).
3. 5,10-Methenyltetrahydrofolate <=> 10-Formyltetrahydrofolate. 5,10-Methenyltetrahydrofolate + H2O <=> 10-Formyltetrahydrofolate + H+ (R01655, EC 3.5.4.9). Catalysed by methylenetetrahydrofolate dehydrogenase (NADP+) / methenyltetrahydrofolate cyclohydrolase: folD.
4. 10-Formyltetrahydrofolate <=> Tetrahydrofolate. Reaction R00943. No gene is listed for this step.

## Further reactions
5-Methyltetrahydrofolate <=> Tetrahydrofolate. 5-Methyltetrahydrofolate + L-Homocysteine <=> Tetrahydrofolate + L-Methionine (R00946, EC 2.1.1.13). Catalysed by 5-methyltetrahydrofolate--homocysteine methyltransferase: ELK40_01940.
Tetrahydrofolate <=> 5,10-Methylenetetrahydrofolate. [Protein]-S8-aminomethyldihydrolipoyllysine + Tetrahydrofolate <=> Dihydrolipoylprotein + 5,10-Methylenetetrahydrofolate + Ammonia (R04125, EC 2.1.2.10). Catalysed by glycine cleavage system T protein (aminomethyltransferase): gcvT (ELK40_18870).
5,10-Methylenetetrahydrofolate <=> Dihydrofolate. dUMP + 5,10-Methylenetetrahydrofolate <=> Dihydrofolate + dTMP (R02101, EC 2.1.1.45). Catalysed by thymidylate synthase: ELK40_18570.
Dihydrofolate <=> Tetrahydrofolate. Tetrahydrofolate + NAD+ <=> Dihydrofolate + NADH + H+ (R00936, EC 1.5.1.3). Catalysed by dihydrofolate reductase: ELK40_04095; dihydromonapterin reductase / dihydrofolate reductase: ELK40_10110.
Dihydrofolate <=> Tetrahydrofolate. Tetrahydrofolate + NADP+ <=> Dihydrofolate + NADPH + H+ (R00939, EC 1.5.1.3). Catalysed by dihydrofolate reductase: ELK40_04095; dihydromonapterin reductase / dihydrofolate reductase: ELK40_10110.
5,10-Methylenetetrahydrofolate => 5-Methyltetrahydrofolate. 5-Methyltetrahydrofolate + NAD+ <=> 5,10-Methylenetetrahydrofolate + NADH + H+ (R07168, EC 1.5.1.54). Catalysed by methylenetetrahydrofolate reductase (NADH): ELK40_22045.
5,10-Methenyltetrahydrofolate => Folinic acid. Folinic acid <=> 5,10-Methenyltetrahydrofolate + H2O (R02300, EC 2.1.2.10). Catalysed by glycine cleavage system T protein (aminomethyltransferase): gcvT.
Folinic acid => 5,10-Methenyltetrahydrofolate. ATP + Folinic acid + H+ <=> ADP + Orthophosphate + 5,10-Methenyltetrahydrofolate (R02301, EC 6.3.3.2). Catalysed by 5-formyltetrahydrofolate cyclo-ligase: ELK40_18905.
5,10-Methenyltetrahydrofolate => Tetrahydrofolate. 5'-Phosphoribosylglycinamide + 5,10-Methenyltetrahydrofolate + H2O <=> 5'-Phosphoribosyl-N-formylglycinamide + Tetrahydrofolate (R04326, EC 2.1.2.2). Catalysed by phosphoribosylglycinamide formyltransferase 1: ELK40_16705.
10-Formyltetrahydrofolate => Tetrahydrofolate. 10-Formyltetrahydrofolate + H2O <=> Formate + Tetrahydrofolate (R00944, EC 3.5.1.10). Catalysed by formyltetrahydrofolate deformylase: purU (ELK40_13180).
10-Formyltetrahydrofolate => Tetrahydrofolate. L-Methionyl-tRNA + 10-Formyltetrahydrofolate <=> Tetrahydrofolate + N-Formylmethionyl-tRNA (R03940, EC 2.1.2.9). Catalysed by methionyl-tRNA formyltransferase: ELK40_20560.
10-Formyltetrahydrofolate <=> Tetrahydrofolate. 10-Formyltetrahydrofolate + 5'-Phosphoribosylglycinamide <=> Tetrahydrofolate + 5'-Phosphoribosyl-N-formylglycinamide (R04325, EC 2.1.2.2). Catalysed by phosphoribosylglycinamide formyltransferase 1: ELK40_16705.
10-Formyltetrahydrofolate <=> Tetrahydrofolate. 10-Formyltetrahydrofolate + 1-(5'-Phosphoribosyl)-5-amino-4-imidazolecarboxamide <=> Tetrahydrofolate + 1-(5'-Phosphoribosyl)-5-formamido-4-imidazolecarboxamide (R04560, EC 2.1.2.3). Catalysed by phosphoribosylaminoimidazolecarboxamide formyltransferase / IMP cyclohydrolase: purH (ELK40_01890).
Folate => Tetrahydrofolate. Tetrahydrofolate + 2 NAD+ <=> Folate + 2 NADH + 2 H+ (R00937, EC 1.5.1.3). Catalysed by dihydrofolate reductase: ELK40_04095.
Folate => Tetrahydrofolate. Tetrahydrofolate + 2 NADP+ <=> Folate + 2 NADPH + 2 H+ (R00940, EC 1.5.1.3). Catalysed by dihydrofolate reductase: ELK40_04095.
Folate <=> Dihydrofolate. Dihydrofolate + NAD+ <=> Folate + NADH + H+ (R02235, EC 1.5.1.3). Catalysed by dihydrofolate reductase: ELK40_04095.
Folate <=> Dihydrofolate. Dihydrofolate + NADP+ <=> Folate + NADPH + H+ (R02236, EC 1.5.1.3). Catalysed by dihydrofolate reductase: ELK40_04095.

## Compounds on the reference map, across all species
Tetrahydrofolate; 5,10-Methylenetetrahydrofolate; 10-Formyltetrahydrofolate; Dihydrofolate; 5-Methyltetrahydrofolate; 5,10-Methenyltetrahydrofolate; Folate; 5-Formiminotetrahydrofolate; Folinic acid

## Modules complete in this genome
Tetrahydrofolate biosynthesis, GTP => THF (M00126)
Cysteine biosynthesis, homocysteine + serine => cysteine (M00338)
Betaine biosynthesis, choline => betaine (M00555)
Glycine cleavage system (M00621)

## Related pathways
Folate biosynthesis
